Biosynthesis of nucleotide sugars - Polaribacter reichenbachii
KEGG pathway prn01250
Organism: Polaribacter reichenbachii (Prokaryotes > Bacteria > Bacteroidota > Polaribacter)
Projected from a reference pathway through KEGG orthologs, so not all of it need apply to this organism.
Only part of this genome's gene assignments is listed here.
Class: Pathway map

## CMP-KDO biosynthesis, ribulose-5P => CMP-KDO (module M00063, complete in this genome)
Step 1: D-Ribulose 5-phosphate => D-Arabinose 5-phosphate. D-Arabinose 5-phosphate <=> D-Ribulose 5-phosphate (R01530, EC 5.3.1.13). Catalysed by arabinose-5-phosphate isomerase: BW723_12935.
Step 2: D-Arabinose 5-phosphate => 3-Deoxy-D-manno-octulosonate 8-phosphate. 3-Deoxy-D-manno-octulosonate 8-phosphate + Orthophosphate <=> Phosphoenolpyruvate + D-Arabinose 5-phosphate + H2O (R03254, EC 2.5.1.55). Catalysed by 2-dehydro-3-deoxyphosphooctonate aldolase (KDO 8-P synthase): BW723_01740.
Step 3: 3-Deoxy-D-manno-octulosonate 8-phosphate => 3-Deoxy-D-manno-octulosonate. 3-Deoxy-D-manno-octulosonate 8-phosphate + H2O <=> 3-Deoxy-D-manno-octulosonate + Orthophosphate (R03350, EC 3.1.3.45). Catalysed by 3-deoxy-D-manno-octulosonate 8-phosphate phosphatase (KDO 8-P phosphatase): BW723_13510.
Step 4: 3-Deoxy-D-manno-octulosonate => CMP-3-deoxy-D-manno-octulosonate. CTP + 3-Deoxy-D-manno-octulosonate <=> Diphosphate + CMP-3-deoxy-D-manno-octulosonate (R03351, EC 2.7.7.38). Catalysed by 3-deoxy-manno-octulosonate cytidylyltransferase (CMP-KDO synthetase): BW723_11740.

## dTDP-L-Rha biosynthesis, Glc-1P => dTDP-L-Rha (module M00793, complete in this genome)
Step 1: D-Glucose 1-phosphate => dTDP-glucose. dTTP + D-Glucose 1-phosphate <=> Diphosphate + dTDP-glucose (R02328, EC 2.7.7.24). Catalysed by glucose-1-phosphate thymidylyltransferase: BW723_02935, BW723_03035, BW723_17160.
Step 2: dTDP-glucose => dTDP-4-oxo-6-deoxy-D-glucose. dTDP-glucose <=> dTDP-4-oxo-6-deoxy-D-glucose + H2O (R06513, EC 4.2.1.46). Catalysed by dTDP-glucose 4,6-dehydratase: BW723_03040.
Step 3: dTDP-4-oxo-6-deoxy-D-glucose <=> dTDP-4-dehydro-beta-L-rhamnose (R06514, EC 5.1.3.13). Catalysed by dTDP-4-dehydrorhamnose 3,5-epimerase: BW723_03030.
Step 4: dTDP-4-dehydro-beta-L-rhamnose => dTDP-L-rhamnose. dTDP-L-rhamnose + NADP+ <=> dTDP-4-dehydro-beta-L-rhamnose + NADPH + H+ (R02777, EC 1.1.1.133). Catalysed by dTDP-4-dehydrorhamnose reductase: BW723_10105.

## UDP-Gal biosynthesis, Gal => UDP-Gal (module M00554, complete in this genome)
Step 1: alpha-D-Galactose => alpha-D-Galactose 1-phosphate. ATP + alpha-D-Galactose <=> ADP + alpha-D-Galactose 1-phosphate (R01092, EC 2.7.1.6). Catalysed by galactokinase: BW723_08880, BW723_17155.
Step 2: alpha-D-Galactose 1-phosphate => UDP-alpha-D-galactose. UDP-glucose + alpha-D-Galactose 1-phosphate <=> D-Glucose 1-phosphate + UDP-alpha-D-galactose (R00955, EC 2.7.7.12). Catalysed by UDPglucose--hexose-1-phosphate uridylyltransferase: BW723_08885.

## GDP-L-Fuc biosynthesis, GDP-Man => GDP-L-Fuc (module M01016, complete in this genome)
Step 1: GDP-mannose => GDP-4-dehydro-6-deoxy-D-mannose. GDP-mannose <=> GDP-4-dehydro-6-deoxy-D-mannose + H2O (R00888, EC 4.2.1.47). Catalysed by GDPmannose 4,6-dehydratase: BW723_09670.
Step 2: GDP-4-dehydro-6-deoxy-D-mannose => GDP-L-fucose. GDP-L-fucose + NADP+ <=> GDP-4-dehydro-6-deoxy-D-mannose + NADPH + H+ (R05692, EC 1.1.1.271). Catalysed by GDP-L-fucose synthase: BW723_09665.

## UDP-MurNAc biosynthesis, Fru-6P => UDP-MurNAc (module M00995, partly present)
Step 1: D-Fructose 6-phosphate => D-Glucosamine 6-phosphate. L-Glutamine + D-Fructose 6-phosphate <=> L-Glutamate + D-Glucosamine 6-phosphate (R00768, EC 2.6.1.16). Catalysed by glutamine---fructose-6-phosphate transaminase (isomerizing): BW723_04635.
Step 2: D-Glucosamine 6-phosphate => alpha-D-Glucosamine 1-phosphate. Reaction R02060.
Step 3: alpha-D-Glucosamine 1-phosphate => N-Acetyl-alpha-D-glucosamine 1-phosphate. Reaction R05332.
Step 4: N-Acetyl-alpha-D-glucosamine 1-phosphate => UDP-N-acetyl-alpha-D-glucosamine. Reaction R00416.
Step 5: UDP-N-acetyl-alpha-D-glucosamine => UDP-N-acetyl-3-(1-carboxyvinyl)-D-glucosamine. Phosphoenolpyruvate + UDP-N-acetyl-alpha-D-glucosamine <=> UDP-N-acetyl-3-(1-carboxyvinyl)-D-glucosamine + Orthophosphate (R00660, EC 2.5.1.7). Catalysed by UDP-N-acetylglucosamine 1-carboxyvinyltransferase: BW723_13385.
Step 6: UDP-N-acetyl-3-(1-carboxyvinyl)-D-glucosamine => UDP-N-acetylmuramate. UDP-N-acetylmuramate + NAD+ <=> UDP-N-acetyl-3-(1-carboxyvinyl)-D-glucosamine + NADH + H+ (R03191, EC 1.3.1.98). Catalysed by UDP-N-acetylmuramate dehydrogenase: BW723_11315. Alternatively: UDP-N-acetylmuramate + NADP+ <=> UDP-N-acetyl-3-(1-carboxyvinyl)-D-glucosamine + NADPH + H+ (R03192, EC 1.3.1.98). Catalysed by UDP-N-acetylmuramate dehydrogenase: BW723_11315.

## UDP-ManNAc3NAcA biosynthesis, UDP-GlcNAc => UDP-ManNAc3NAcA (module M01035, partly present)
Step 1: UDP-N-acetyl-alpha-D-glucosamine => UDP-N-acetyl-2-amino-2-deoxy-D-glucuronate. UDP-N-acetyl-alpha-D-glucosamine + 2 NAD+ + H2O <=> UDP-N-acetyl-2-amino-2-deoxy-D-glucuronate + 2 NADH + 2 H+ (R00421, EC 1.1.1.136). Catalysed by UDP-N-acetyl-D-glucosamine/UDP-N-acetyl-D-galactosamine dehydrogenase: BW723_09645.
Step 2: UDP-N-acetyl-2-amino-2-deoxy-D-glucuronate => UDP-2-acetamido-2-deoxy-alpha-D-ribo-hex-3-uluronate. UDP-N-acetyl-2-amino-2-deoxy-D-glucuronate + NAD+ <=> UDP-2-acetamido-2-deoxy-alpha-D-ribo-hex-3-uluronate + NADH + H+ (R10140, EC 1.1.1.335). Catalysed by UDP-N-acetyl-2-amino-2-deoxyglucuronate dehydrogenase: BW723_09650.
Step 3: UDP-2-acetamido-2-deoxy-alpha-D-ribo-hex-3-uluronate => UDP-2-acetamido-3-amino-2,3-dideoxy-alpha-D-glucuronate. UDP-2-acetamido-2-deoxy-alpha-D-ribo-hex-3-uluronate + L-Glutamate <=> UDP-2-acetamido-3-amino-2,3-dideoxy-alpha-D-glucuronate + 2-Oxoglutarate (R10141, EC 2.6.1.98). Catalysed by UDP-2-acetamido-2-deoxy-ribo-hexuluronate aminotransferase: BW723_01080.
Step 4: UDP-2-acetamido-3-amino-2,3-dideoxy-alpha-D-glucuronate => UDP-2,3-diacetamido-2,3-dideoxy-alpha-D-glucuronate. Acetyl-CoA + UDP-2-acetamido-3-amino-2,3-dideoxy-alpha-D-glucuronate <=> CoA + UDP-2,3-diacetamido-2,3-dideoxy-alpha-D-glucuronate (R10100, EC 2.3.1.201). Catalysed by UDP-2-acetamido-3-amino-2,3-dideoxy-glucuronate N-acetyltransferase: BW723_04555.
Step 5: UDP-2,3-diacetamido-2,3-dideoxy-alpha-D-glucuronate => UDP-2,3-diacetamido-2,3-dideoxy-alpha-D-mannuronate. Reaction R09600.

## GDP-D-Rha4N biosynthesis, Fru-6P => GDP-D-Rha4N (module M01006, partly present)
Step 1: D-Fructose 6-phosphate <=> D-Mannose 6-phosphate. D-Mannose 6-phosphate <=> D-Fructose 6-phosphate (R00772, EC 5.3.1.8). Catalysed by mannose-6-phosphate isomerase: BW723_06070.
Step 2: D-Mannose 6-phosphate <=> D-Mannose 1-phosphate (R01818, EC 5.4.2.8). Catalysed by phosphomannomutase: BW723_16630.
Step 3: D-Mannose 1-phosphate => GDP-mannose. Reaction R00885.
Step 4: GDP-mannose => GDP-4-dehydro-6-deoxy-D-mannose. Reaction R00888 (BW723_09670), as in step 1 of module M01016.
Step 5: GDP-4-dehydro-6-deoxy-D-mannose => GDP-4-amino-4,6-dideoxy-alpha-D-mannose. Reaction R10460.

## UDP-Glc biosynthesis, Glc => UDP-Glc (module M00549, partly present)
Step 1: alpha-D-Glucose => alpha-D-Glucose 6-phosphate. Polyphosphate + alpha-D-Glucose <=> Polyphosphate + alpha-D-Glucose 6-phosphate (R02189, EC 2.7.1.63). Catalysed by polyphosphate glucokinase: BW723_13040.
Step 2: alpha-D-Glucose 6-phosphate => D-Glucose 1-phosphate. D-Glucose 1-phosphate <=> alpha-D-Glucose 6-phosphate (R00959, EC 5.4.2.2). Catalysed by phosphoglucomutase: BW723_10990.
Step 3: D-Glucose 1-phosphate => UDP-glucose. Reaction R00289.

## UDP-Xyl/L-Ara biosynthesis, UDP-Glc => UDP-Xyl => UDP-L-Ala (module M00997, partly present)
Step 1: UDP-glucose => UDP-glucuronate. UDP-glucose + H2O + 2 NAD+ <=> UDP-glucuronate + 2 NADH + 2 H+ (R00286, EC 1.1.1.22). Catalysed by UDPglucose 6-dehydrogenase: BW723_09675.
Step 2: UDP-glucuronate => UDP-D-xylose. UDP-glucuronate <=> UDP-D-xylose + CO2 (R01384, EC 4.1.1.35). Catalysed by UDP-glucuronate decarboxylase: BW723_09680.
Step 3: UDP-D-xylose <=> UDP-L-arabinose. Reaction R01473.

## Further reactions
UDP-N-acetyl-D-galactosamine => UDP-N-acetyl-D-galactosaminuronic acid. UDP-N-acetyl-D-galactosamine + 2 NAD+ + H2O <=> UDP-N-acetyl-D-galactosaminuronic acid + 2 NADH + 2 H+ (R06894, EC 1.1.1.-). Catalysed by UDP-N-acetyl-D-glucosamine/UDP-N-acetyl-D-galactosamine dehydrogenase: BW723_09645.
1,6-Anhydro-N-acetyl-beta-muramate => N-Acetylmuramic acid 6-phosphate. ATP + 1,6-Anhydro-N-acetyl-beta-muramate + H2O <=> ADP + N-Acetylmuramic acid 6-phosphate (R12755, EC 2.7.1.170). Catalysed by anhydro-N-acetylmuramic acid kinase: BW723_09595.
myo-Inositol => D-Glucuronate. myo-Inositol + Oxygen <=> D-Glucuronate + H2O (R01184, EC 1.13.99.1). Catalysed by inositol oxygenase: BW723_14050.
UDP-glucose <=> UDP-alpha-D-galactose (R00291, EC 5.1.3.2). Catalysed by UDP-glucose 4-epimerase: BW723_01085.
D-Glucose 1-phosphate => ADP-glucose. ATP + D-Glucose 1-phosphate <=> Diphosphate + ADP-glucose (R00948, EC 2.7.7.27). Catalysed by glucose-1-phosphate adenylyltransferase: BW723_09470.
alpha-D-Glucose 6-phosphate <=> D-Fructose 6-phosphate (R13199, EC 5.3.1.9). Catalysed by glucose-6-phosphate isomerase: BW723_06470.
D-Fructose => D-Fructose 6-phosphate. ATP + D-Fructose <=> ADP + D-Fructose 6-phosphate (R00760, EC 2.7.1.4). Catalysed by fructokinase: BW723_08525, BW723_08535, BW723_14665.

## Modules complete in this genome
CMP-KDO biosynthesis, ribulose-5P => CMP-KDO (M00063)
UDP-Gal biosynthesis, Gal => UDP-Gal (M00554)
dTDP-L-Rha biosynthesis, Glc-1P => dTDP-L-Rha (M00793)
GDP-L-Fuc biosynthesis, GDP-Man => GDP-L-Fuc (M01016)
